Ubiquinone and other terpenoid-quinone biosynthesis in an organism or community that the file does not name
Subsystem of Flavobacterium_sp_A33_bc77_testmultiplegenomes (TheMEMOLab/SalmonMicrobialGenomeAtlas_SMGA), a genome-scale metabolic model of an organism or community that the file does not name. It holds 15 reactions and 12 genes.
The model file names no subsystems; reactions are grouped by the subsystem or pathway that their identifiers have in BiGG, VMH, KEGG or MetaCyc, so a group may be only a fragment of its pathway.

1. L tyrosine 2 oxoglutarate aminotransferase (R_rxn00527), EC 2.6.1.1, 2.6.1.5, 2.6.1.57
   2-Oxoglutarate + L-Tyrosine ⇌ L-Glutamate + 3-(4-Hydroxyphenyl)pyruvate  (cytosol)
   Genes: Flavobacterium_sp._A33_bc77__testmultiplegenomes.RAST.CDS.3036 or Flavobacterium_sp._A33_bc77__testmultiplegenomes.RAST.CDS.3036 or (Flavobacterium_sp._A33_bc77__testmultiplegenomes.RAST.CDS.3036 or Flavobacterium_sp._A33_bc77__testmultiplegenomes.RAST.CDS.1990 or Flavobacterium_sp._A33_bc77__testmultiplegenomes.RAST.CDS.1741) or Flavobacterium_sp._A33_bc77__testmultiplegenomes.RAST.CDS.702

2. 4 Hydroxyphenylpyruvate oxygen oxidoreductase hydroxylating decarboxylating (R_rxn01827), EC 1.13.11.27
   O2 + 3-(4-Hydroxyphenyl)pyruvate → CO2 + Homogentisate  (cytosol)
   Genes: Flavobacterium_sp._A33_bc77__testmultiplegenomes.RAST.CDS.2360

3. chorismate pyruvate lyase 4 hydroxybenzoate forming (R_rxn00966), EC 4.1.3.40
   Chorismate → Pyruvate + 4-Hydroxybenzoate  (cytosol)
   Genes: unknown gene

4. all trans octaprenyl diphosphate 4 hydroxybenzoate 3 octaprenyltransferase (R_rxn03893), EC 2.5.1.-, 2.5.1.39
   4-Hydroxybenzoate + All-trans-Octaprenyl diphosphate → H+ + Diphosphate + 3-Octaprenyl-4-hydroxybenzoate  (cytosol)
   Genes: unknown gene

5. 3 octaprenyl 4 hydroxybenzoate carboxy lyase (R_rxn03393), EC 4.1.1.-
   H+ + 3-Octaprenyl-4-hydroxybenzoate → CO2 + 2-Octaprenylphenol  (cytosol)
   Genes: unknown gene

6. chorismate hydroxymutase (R_rxn01258), EC 5.4.4.2, 5.4.99.6
   Chorismate ⇌ Isochorismate  (cytosol)
   Genes: Flavobacterium_sp._A33_bc77__testmultiplegenomes.RAST.CDS.3776 or Flavobacterium_sp._A33_bc77__testmultiplegenomes.RAST.CDS.3776

7. 2 succinyl 5 enolpyruvyl 6 hydroxy 3 cyclohexene 1 carboxylate synthase (R_rxn11702), EC 2.2.1.9
   H+ + 2-Oxoglutarate + Isochorismate → CO2 + 2s5epchc  (cytosol)
   Genes: Flavobacterium_sp._A33_bc77__testmultiplegenomes.RAST.CDS.855

8. 2 succinyl 6 hydroxy 2 4 cyclohexadiene 1 carboxylate synthase (R_rxn11703), EC 4.2.99.20
   2s5epchc → Pyruvate + 2-Succinyl-6-hydroxy-2,4-cyclohexadiene-1-carboxylate  (cytosol)
   Genes: unknown gene

9. 1R 6R 6 hydroxy 2 succinylcyclohexa 2 4 diene 1 carboxylate hydrolyase 2 succinylbenzoate forming (R_rxn02832), EC 4.2.1.113
   2-Succinyl-6-hydroxy-2,4-cyclohexadiene-1-carboxylate → H2O + O-Succinylbenzoate  (cytosol)
   Genes: Flavobacterium_sp._A33_bc77__testmultiplegenomes.RAST.CDS.842

10. O Succinylbenzoate CoA ligase AMP forming (R_rxn02831), EC 6.2.1.26
   ATP + CoA + O-Succinylbenzoate → H+ + Diphosphate + AMP + O-Succinylbenzoyl-CoA  (cytosol)
   Genes: Flavobacterium_sp._A33_bc77__testmultiplegenomes.RAST.CDS.1344

11. 4 2 carboxyphenyl 4 oxobutanoyl CoA dehydratase cyclizing (R_rxn05024), EC 4.1.3.36
   H+ + O-Succinylbenzoyl-CoA → H2O + dhnacoa  (cytosol)
   Genes: Flavobacterium_sp._A33_bc77__testmultiplegenomes.RAST.CDS.849

12. S adenosyl L methionine 3 all trans octaprenylbenzene 1 2 diol 2 O methyltransferase (R_rxn03395), EC 2.1.1.222
   S-Adenosyl-L-methionine + 2-Octaprenyl-6-hydroxyphenol → H+ + S-Adenosyl-L-homocysteine + 2-Octaprenyl-6-methoxyphenol  (cytosol)
   Genes: unknown gene

13. R_rxn03397, EC 2.1.1.201
   S-Adenosyl-L-methionine + 2-Octaprenyl-6-methoxy-1,4-benzoquinone → H+ + S-Adenosyl-L-homocysteine + 2-Octaprenyl-3-methyl-6-methoxy-1,4-benzoquinone  (cytosol)
   Genes: Flavobacterium_sp._A33_bc77__testmultiplegenomes.RAST.CDS.2989 or Flavobacterium_sp._A33_bc77__testmultiplegenomes.RAST.CDS.2988

14. 2 Octaprenyl 3 methyl 6 methoxy 1 4 benzoquinone NADPH2 oxygen oxidoreductase (R_rxn04139), EC 1.14.13.-
   H+ + O2 + NADPH + 2-Octaprenyl-3-methyl-6-methoxy-1,4-benzoquinone → H2O + NADP+ + ocmhmxbq  (cytosol)
   Genes: unknown gene

15. R05614 (R_rxn11946), EC 2.1.1.64
   S-Adenosyl-L-methionine + ocmhmxbq → H+ + S-Adenosyl-L-homocysteine + Ubiquinone-8  (cytosol)
   Genes: unknown gene